Cardiolipin Biosynthesis CL(10:0/15:1(11Z)/22:1(11Z)/25:0) (SMP0004220, PW005018)

Organism: Saccharomyces cerevisiae
Category: Metabolite Pathway / Metabolic

Description:
The biosynthesis of cardiolipin (CL) begins in the endoplasmic reticulum. Glycerone phosphate interacts with an NADPH resulting in the release of NADP and glycerol 3-phosphate. Glycerol 3-phosphate reacts with glycerol-3-phosphate O-acyltransferase resulting in the release of 1-acyl-sn-glycerol 3-phosphate (lysophosphatidic acid or LysoPA). The resulting compound reacts with an acyl-CoA via lysophosphatidate acyltransferase, resulting in the release of a phosphatidic acid (PA or 1,2-diacyl-sn-glycerol 3-phosphate). Phosphatidic acid is transported to the mitochondrial outer membrane. Once in, it gets transported into the mitochondrial inner membrane. The phosphatidic acid reacts with cytidine triphosphate through a phosphatidate cytidyltransferase resulting in the release of a CDP-diacylglycerol (CDP-DG). The resulting compound reacts with a glycerol 3-phosphate through a CDP-diacylglycerol-glycerol-3-phosphate 3-phosphatidyltransferase resulting in the release of cytidine monophosphate and phosphatidylglycerophosphate (PGP). PGP reacts with phosphatidylglycerophosphatase GEP4 resulting in the release of phosphatidylglycerol (PG). PG reacts with a CDP-DG through a cardiolipin synthase resulting in the release of CL and cytidine monophosphate. Cardiolipin remodelling begins with the removal of an acyl chain to form 1-monolysocardiolipin (1-MLCL) via the lipase Cld1p. This is followed by the enzyme Taz1p transferring an acyl chain from a phospholipid (e.g. phosphatidylcholine) to reform cardiolipin.

Proteins:
Glycerol-3-phosphate O-acyltransferase 2 (GPT2, P36148); Glycerol-3-phosphate O-acyltransferase 1 (SCT1, P32784); acyl-CoA:lyso-phospholipid acyltransferase (ALE1, Q08548); Probable 1-acyl-sn-glycerol-3-phosphate acyltransferase (SLC1, P33333); Lipase 4 (TGL4, P36165); Lysophosphatidic acid:oleoyl-CoA acyltransferase 1 (LOA1, Q06508); Lipase 5 (TGL5, Q12043); CDP-diacylglycerol--glycerol-3-phosphate 3-phosphatidyltransferase (PGS1, P25578); Phosphatidate cytidylyltransferase, mitochondrial (TAM41, P53230); Phosphatidylglycerophosphatase GEP4, mitochondrial (GEP4, P38812); Protein UPS1, mitochondrial (UPS1, Q05776); Mitochondrial distribution and morphology protein 34 (MDM34, P53083); Phosphatidate cytidylyltransferase (CDS1, P38221); Mitochondrial distribution and morphology protein 35 (MDM35, O60200); Maintenance of mitochondrial morphology protein 1 (MMM1, P41800); Mitochondrial distribution and morphology protein 10 (MDM10, P18409); Mitochondrial distribution and morphology protein 12 (MDM12, Q92328); Cardiolipin synthase (CMP-forming) (CRD1, Q07560); lipase Cldp1 (CENPK1137D_3078, N1P9W4); transacylase Taz1p (CENPK1137D_1833, N1NWI7)

Metabolites:
(2E)-Hexadecenoyl-CoA; 1-MLCL(0:0/16:0/16:0/16:0); 1-palmitoylglycerol 3-phosphate; 2-MLCL(16:0/16:0/16:0/0:0); CDP-DG(10:0/15:1(11Z)); CDP-DG(16:0/16:0); CL(10:0/15:1(11Z)/22:1(11Z)/25:0); Coenzyme A; Cytidine monophosphate; Cytidine triphosphate; Glycerol 3-phosphate; Glycerone phosphate; Hydrogen Ion; NADP; NADPH; PA(10:0/15:1(11Z)); PG(16:0/16:0); PGP(16:0/16:0); Palmityl-CoA; Phosphate; Pyrophosphate; Water

Reactions and transport:
1. Hydrogen Ion + Glycerone phosphate + NADPH => NADP + Glycerol 3-phosphate
2. (2E)-Hexadecenoyl-CoA + Glycerol 3-phosphate => Coenzyme A + 1-palmitoylglycerol 3-phosphate; catalysed by Glycerol-3-phosphate O-acyltransferase (GPT2, SCT1)
3. Palmityl-CoA + 1-palmitoylglycerol 3-phosphate => Coenzyme A + PA(10:0/15:1(11Z)); catalysed by oleoyl-CoA: lysophosphatidate acyltransferase (LOA1, ALE1, TGL4, SLC1, TGL5)
4. Transport: PA(10:0/15:1(11Z)) [Mitochondrial Outer Membrane] => PA(10:0/15:1(11Z)) [Inner Membrane]; transporter: Ups1/Mdm35p heterodimer (UPS1, MDM35)
5. Transport: PA(10:0/15:1(11Z)) [Endoplasmic Reticulum] => PA(10:0/15:1(11Z)) [Mitochondrial Outer Membrane]; transporter: ERMES COMPLEX (MMM1, MDM12, MDM10, MDM34)
6. Cytidine triphosphate + Hydrogen Ion + PA(10:0/15:1(11Z)) => Pyrophosphate + CDP-DG(10:0/15:1(11Z)); catalysed by Phosphatidate cytidylyltransferase (CDS1, TAM41); EC 2.7.7.41
7. Glycerol 3-phosphate + CDP-DG(10:0/15:1(11Z)) => Cytidine monophosphate + PGP(16:0/16:0) + Hydrogen Ion; catalysed by CDP-diacylglycerol--glycerol-3-phosphate 3-phosphatidyltransferase (PGS1); EC 2.7.8.5
8. Water + PGP(16:0/16:0) => PG(16:0/16:0) + Phosphate; catalysed by Phosphatidylglycerophosphatase GEP4, mitochondrial (GEP4); EC 3.1.3.27
9. PG(16:0/16:0) + CDP-DG(16:0/16:0) => Cytidine monophosphate + Hydrogen Ion + CL(10:0/15:1(11Z)/22:1(11Z)/25:0); catalysed by Cardiolipin synthase (CMP-forming) (CRD1); EC 2.7.8.41
10. CL(10:0/15:1(11Z)/22:1(11Z)/25:0) => CL(10:0/15:1(11Z)/22:1(11Z)/25:0) (the change is not specified)
11. CL(10:0/15:1(11Z)/22:1(11Z)/25:0) => 1-MLCL(0:0/16:0/16:0/16:0); catalysed by lipase Cldp1 (CENPK1137D_3078)
12. 1-MLCL(0:0/16:0/16:0/16:0) => 2-MLCL(16:0/16:0/16:0/0:0)
13. 2-MLCL(16:0/16:0/16:0/0:0) => 2-MLCL(16:0/16:0/16:0/0:0) (the change is not specified)
14. 2-MLCL(16:0/16:0/16:0/0:0) => CL(10:0/15:1(11Z)/22:1(11Z)/25:0); catalysed by transacylase Taz1p (CENPK1137D_1833)

References:
PMID 8196651, PMID 7961476, PMID 15210723, PMID 7476212, PMID 8789261, PMID 9169874, PMID 11544256, PMID 8196765, PMID 24374639, PMID 7608137, PMID 1332308, PMID 8972579, PMID 8203164